Lysine degradation in Vulcanisaeta moutnovskia (strain 768-28)
Subsystem of Path2Models BMID000000142001, a genome-scale metabolic model of Vulcanisaeta moutnovskia (strain 768-28). It holds 7 reactions and 19 genes.
The model assigns no subsystems; reactions are grouped by the KEGG pathway of their KEGG reaction, so a group may be only a fragment of its pathway. Arrows are two-way because the pipeline did not curate directions.

reaction | equation | compartment | EC | gene rule | PMID
MNXR1863_i: (S)-3-Hydroxybutanoyl-CoA hydro-lyase | H2O + crotonoyl-CoA(4-) <=> (S)-3-hydroxybutanoyl-CoA(4-) | intracellular | 4.2.1.-, 4.2.1.116, 4.2.1.17, 4.2.1.55 | VMUT_RS00095 or VMUT_RS01775 or VMUT_RS07095 or MetaCyc_GHEG_18_MONOMER or MetaCyc_GHEG_599_MONOMER or MetaCyc_GHEG_1406_MONOMER or MetaCyc_GHEG_1634_MONOMER | -
MNXR2899_i: (S)-3-Hydroxybutanoyl-CoA:NAD+ oxidoreductase | H(+) + NADH(2-) + acetoacetyl-CoA(4-) <=> (S)-3-hydroxybutanoyl-CoA(4-) + NAD(+) | intracellular | 1.1.1.157, 1.1.1.211, 1.1.1.35 | VMUT_RS01775 or VMUT_RS07095 | -
MNXR6959_i: 4-Trimethylammoniobutanal:NAD+ 1-oxidoreductase | H2O + NAD(+) + 4-trimethylammoniobutanal <=> 2 H(+) + NADH(2-) + 4-(trimethylammonio)butanoate | intracellular | 1.2.1.3, 1.2.1.47 | VMUT_RS06415 | -
MNXR32776_i: N6-(L-1,3-Dicarboxypropyl)-L-lysine:NAD+ oxidoreductase | H2O + L-saccharopine + NAD(+) <=> H(+) + NADH(2-) + allysine zwitterion + L-glutamate | intracellular | 1.5.1.9 | MetaCyc_GHEG_1201_MONOMER or MetaCyc_GHEG_1678_MONOMER | -
MNXR30562_i: L-2-aminoadipate:2-oxoglutarate aminotransferase | 2-oxoglutarate + L-2-aminoadipate <=> 2-oxoadipate(2-) + L-glutamate | intracellular | 2.6.1.39 | VMUT_RS11360 | -
MNXR341_i: Acetyl-CoA:acetyl-CoA C-acetyltransferase | CoA + acetoacetyl-CoA(4-) <=> 2 acetyl-CoA(4-) | intracellular | 2.3.1.16, 2.3.1.9 | VMUT_RS01125 or VMUT_RS01995 or VMUT_RS03360 or VMUT_RS06350 or VMUT_RS06355 or VMUT_RS07100 or VMUT_RS11865 | -
MNXR9231_i: butanoyl-CoA:NADP+ 2,3-oxidoreductase | H(+) + crotonoyl-CoA(4-) + NADPH <=> butanoyl-CoA + NADP(+) | intracellular | 1.3.1.86 | MetaCyc_GHEG_814_MONOMER | -